A KEGG organism pathway
Organism: Diaphorobacter sp. JS3051 (Prokaryotes > Bacteria > Betaproteobacteria > Diaphorobacter)
The steps and any description are KEGG's general ones. This genome's genes are matched to them by orthology.
Only part of this genome's gene assignments is listed here.

Reaction sequence 1 (genes listed for only part of it)
1. L-Aspartate => 4-Phospho-L-aspartate. Reaction R00480.
2. 4-Phospho-L-aspartate => L-Aspartate 4-semialdehyde. L-Aspartate 4-semialdehyde + Orthophosphate + NADP+ <=> 4-Phospho-L-aspartate + NADPH + H+ (R02291, EC 1.2.1.11). Catalysed by aspartate-semialdehyde dehydrogenase: asd (I3K84_19450).
3. L-Aspartate 4-semialdehyde => (2S,4S)-4-Hydroxy-2,3,4,5-tetrahydrodipicolinate. Reaction R10147.
4. (2S,4S)-4-Hydroxy-2,3,4,5-tetrahydrodipicolinate => 2,3,4,5-Tetrahydrodipicolinate. 2,3,4,5-Tetrahydrodipicolinate + NAD+ + H2O <=> (2S,4S)-4-Hydroxy-2,3,4,5-tetrahydrodipicolinate + NADH + H+ (R04198, EC 1.17.1.8). Catalysed by 4-hydroxy-tetrahydrodipicolinate reductase: dapB (I3K84_14540). Alternatively: 2,3,4,5-Tetrahydrodipicolinate + NADP+ + H2O <=> (2S,4S)-4-Hydroxy-2,3,4,5-tetrahydrodipicolinate + NADPH + H+ (R04199, EC 1.17.1.8). Catalysed by 4-hydroxy-tetrahydrodipicolinate reductase: dapB.
5. 2,3,4,5-Tetrahydrodipicolinate => N-Succinyl-2-L-amino-6-oxoheptanedioate. Succinyl-CoA + 2,3,4,5-Tetrahydrodipicolinate + H2O <=> CoA + N-Succinyl-2-L-amino-6-oxoheptanedioate (R04365, EC 2.3.1.117). Catalysed by 2,3,4,5-tetrahydropyridine-2,6-dicarboxylate N-succinyltransferase: dapD (I3K84_03585).
6. N-Succinyl-2-L-amino-6-oxoheptanedioate <=> N-Succinyl-LL-2,6-diaminoheptanedioate. Reaction R04475.
7. N-Succinyl-LL-2,6-diaminoheptanedioate => LL-2,6-Diaminoheptanedioate. N-Succinyl-LL-2,6-diaminoheptanedioate + H2O <=> Succinate + LL-2,6-Diaminoheptanedioate (R02734, EC 3.5.1.18). Catalysed by succinyl-diaminopimelate desuccinylase: dapE (I3K84_03575).
8. LL-2,6-Diaminoheptanedioate <=> meso-2,6-Diaminoheptanedioate (R02735, EC 5.1.1.7). Catalysed by diaminopimelate epimerase: dapF (I3K84_15790).
9. meso-2,6-Diaminoheptanedioate => L-Lysine. meso-2,6-Diaminoheptanedioate <=> L-Lysine + CO2 (R00451, EC 4.1.1.20). Catalysed by diaminopimelate decarboxylase: lysA (I3K84_09425).

Further reactions
- UDP-N-acetylmuramoyl-L-alanyl-gamma-D-glutamyl-meso-2,6-diaminopimelate => UDP-N-acetylmuramoyl-L-alanyl-D-glutamyl-6-carboxy-L-lysyl-D-alanyl-D-alanine. ATP + UDP-N-acetylmuramoyl-L-alanyl-gamma-D-glutamyl-meso-2,6-diaminopimelate + D-Alanyl-D-alanine <=> ADP + Orthophosphate + UDP-N-acetylmuramoyl-L-alanyl-D-glutamyl-6-carboxy-L-lysyl-D-alanyl-D-alanine (R04617, EC 6.3.2.10). Catalysed by UDP-N-acetylmuramoyl-tripeptide--D-alanyl-D-alanine ligase: murF (I3K84_15860).

This pathway is Lysine biosynthesis - Diaphorobacter sp. JS3051.
KEGG pathway dis00300
Class: Metabolism > Amino acid metabolism

Modules complete in this genome
- Lysine biosynthesis, DAP dehydrogenase pathway, aspartate => lysine (M00526)
- Lysine biosynthesis, succinyl-DAP pathway, aspartate => lysine (M00016)
